One subsystem of Clostridium_innocuum_HFG2 (aitorres2/Analysis-of-Metabolic-Interactions-in-a-Synthetic-Consortium-Including-Butyrogenic-Gut-Microbes), a genome-scale metabolic model of [Clostridium] innocuum: 4 reactions and 2 genes.

1. 5-Methyltetrahydropteroyltri-L-glutamate:L-homocysteine S-methyltransferase, EC 2.1.1.14
   Homocysteine + 5-Methyltetrahydropteroyltri-L-glutamate => L-Methionine + Tetrahydropteroyltri-L-glutamate  (cytosol)

2. ATP:L-methionine S-adenosyltransferase, EC 2.5.1.6, 2.4.2.13
   H2O + ATP + L-Methionine => PPi + Phosphate + H+ + S-Adenosyl-L-methionine  (cytosol)
   Genes: contig_35_55028_53955 or contig_56_32808_31654

3. 5-methyltetrahydropteroyltri-L-glutamate:L-selenohomocysteine Se-methyltransferase, EC 2.1.1.14
   5-Methyltetrahydropteroyltri-L-glutamate + Selenohomocysteine <=> Tetrahydropteroyltri-L-glutamate + Selenomethionine  (cytosol)

4. ATP:L-selenomethione S-adenosyltransferase, EC 2.5.1.6, 2.4.2.13
   H2O + ATP + Selenomethionine => PPi + Phosphate + H+ + Se-Adenosylselenomethionine  (cytosol)
   Genes: contig_35_55028_53955 or contig_56_32808_31654

Subsystem: S-adenosyl-L-methionine cycle II